Glycine, serine and threonine metabolism in Schleiferilactobacillus perolens DSM 12744
Subsystem of Lactobacillus perolens DSM 12744 (Tjmoutinho/Lactobacillus), a genome-scale metabolic model of Schleiferilactobacillus perolens DSM 12744. It holds 15 reactions and 21 genes.
The model file names no subsystems; reactions are grouped by the subsystem or pathway that their identifiers have in BiGG, VMH, KEGG or MetaCyc, so a group may be only a fragment of its pathway.

reaction | equation | compartment | EC | gene rule | PMID
rxn00337_c: ATP:L-aspartate 4-phosphotransferase | ATP + L-Aspartate ⇌ ADP + 4-Phospho-L-aspartate | cytosol | 2.7.2.4 | 1423792_._3_._peg_._1982 | -
rxn01643_c: L-Aspartate-4-semialdehyde:NADP+ oxidoreductase (phosphorylating) | NADPH + H+ + 4-Phospho-L-aspartate → NADP + Phosphate + L-Aspartate4-semialdehyde | cytosol | 1.2.1.11 | 1423792_._3_._peg_._1981 or 1423792_._3_._peg_._1981 | -
rxn01301_c: L-Homoserine:NAD+ oxidoreductase | NAD + L-Homoserine ⇌ NADH + H+ + L-Aspartate4-semialdehyde | cytosol | 1.1.1.3 | 1423792_._3_._peg_._1984 or 1423792_._3_._peg_._1984 | -
rxn01302_c: L-Homoserine:NADP+ oxidoreductase | NADP + L-Homoserine ⇌ NADPH + H+ + L-Aspartate4-semialdehyde | cytosol | 1.1.1.3 | 1423792_._3_._peg_._1984 or 1423792_._3_._peg_._1984 | -
rxn01102_c: ATP:(R)-glycerate 3-phosphotransferase | ATP + Glycerate ⇌ ADP + H+ + 3-Phosphoglycerate | cytosol | 2.7.1.31 | (1423792_._3_._peg_._2904 or 1423792_._3_._peg_._34) or 1423792_._3_._peg_._826 | -
rxn01101_c: 3-Phospho-D-glycerate:NAD+ 2-oxidoreductase | NAD + 3-Phosphoglycerate ⇌ NADH + H+ + 3-Phosphonooxypyruvate | cytosol | 1.1.1.95 | 1423792_._3_._peg_._1485 or 1423792_._3_._peg_._1591 or 1423792_._3_._peg_._2206 | -
rxn12191_c: rxn12191 | NADP + Choline ⇌ NADPH + H+ + Betaine aldehyde | cytosol | 1.1.1.-, 1.1.1.1 | 1423792_._3_._peg_._1896 or 1423792_._3_._peg_._2196 or 1423792_._3_._peg_._2460 or 1423792_._3_._peg_._2824 | -
rxn10770_c: choline dehydrogenase | NAD + Choline ⇌ NADH + H+ + Betaine aldehyde | cytosol | 1.1.1.1 | 1423792_._3_._peg_._1896 or 1423792_._3_._peg_._2196 or 1423792_._3_._peg_._2460 or 1423792_._3_._peg_._2824 | -
rxn01068_c: L-Threonine:NAD+ oxidoreductase | NAD + L-Threonine ⇌ NADH + H+ + L-2-Amino-acetoacetate | cytosol | 1.1.1.103 | 1423792_._3_._peg_._386 or 1423792_._3_._peg_._386 | -
rxn00166_c: D-serine ammonia-lyase | D-Serine → NH3 + Pyruvate | cytosol | 4.3.1.18 | 1423792_._3_._peg_._2381 | -
rxn00270_c: S-Adenosyl-L-methionine:glycine N-methyltransferase | S-Adenosyl-homocysteine + H+ + Sarcosine → S-Adenosyl-L-methionine + Glycine | cytosol | 2.1.1.156, 2.1.1.162, 2.1.1.20 | - | -
rxn00692_c: 5,10-Methylenetetrahydrofolate:glycine hydroxymethyltransferase | H2O + Glycine + 5-10-Methylenetetrahydrofolate ⇌ L-Serine + Tetrahydrofolate | cytosol | 2.1.2.1 | 1423792_._3_._peg_._1455 | -
rxn00165_c: L-serine ammonia-lyase | L-Serine → NH3 + Pyruvate | cytosol | 4.2.1.13, 4.3.1.17, 4.3.1.19 | 1423792_._3_._peg_._3073 and 1423792_._3_._peg_._3074 | -
rxn01964_c: L-serine hydro-lyase [adding 1-C-(indol-3-yl)glycerol 3-phosphate; L-tryptophan and glyceraldehyde-3-phosphate-forming] | L-Serine + Indoleglycerol phosphate → H2O + L-Tryptophan + Glyceraldehyde3-phosphate | cytosol | 4.2.1.20 | 1423792_._3_._peg_._403 and 1423792_._3_._peg_._404 | -
rxn06600_c: S-aminomethyldihydrolipoylprotein:(6S)-tetrahydrofolate aminomethyltransferase (ammonia-forming) | Tetrahydrofolate + S-Aminomethyldihydrolipoylprotein → NH3 + 5-10-Methylenetetrahydrofolate + Dihydrolipolprotein | cytosol | 2.1.2.10 | 1423792_._3_._peg_._1947 | -